One subsystem of filtered-Reactions.tbl (DriesClose/Validation-PaRMMoSaHN), a genome-scale metabolic model of an organism or community that the file does not name: 5 reactions and 5 genes.

1. 1,2-Ethanediol:NAD+ oxidoreductase, EC 1.1.1.77
   NAD + 1,2-Ethanediol ⇌ H+ + NADH + Glycolaldehyde  (cytosol)
   Genes: BPNJPA_00800 or BPNJPA_07535

2. Propane-1,2-diol:NAD+ oxidoreductase, EC 1.1.1.77
   NAD + 1,2-Propanediol ⇌ H+ + NADH + L-Lactaldehyde  (cytosol)
   Genes: BPNJPA_00800 or BPNJPA_07535

3. (S)-Propane-1,2-diol:NAD+ oxidoreductase, EC 1.1.1.77
   NAD + (2S)-propane-1,2-diol ⇌ H+ + NADH + L-Lactaldehyde  (cytosol)
   Genes: BPNJPA_00800 or BPNJPA_07535

4. (R)-Propane-1,2-diol:NAD+ oxidoreductase, EC 1.1.1.77
   NAD + (R)-1,2-Propanediol ⇌ H+ + NADH + D-Lactaldehyde  (cytosol)
   Genes: BPNJPA_00800 or BPNJPA_07535

5. (R)-Lactaldehyde:NAD+ oxidoreductase, EC 1.1.1.78
   NAD + D-Lactaldehyde ⇌ H+ + NADH + 2-Oxopropanal  (cytosol)
   Genes: BPNJPA_00280 or BPNJPA_09320 or BPNJPA_12300

Genes: BPNJPA_00800, BPNJPA_07535, BPNJPA_00280, BPNJPA_09320, BPNJPA_12300

Subsystem: methylglyoxal degradation VI